One subsystem of nh1_transposed_filled_constrained (YahyaFarooqi/AntiGEM), a genome-scale metabolic model of Bacillus subtilis subsp. subtilis str. 168: 4 reactions and 6 genes.
The model file names no subsystems; reactions are grouped by the subsystem or pathway that their identifiers have in BiGG, VMH, KEGG or MetaCyc, so a group may be only a fragment of its pathway.

1. Alanine racemase, EC 5.1.1.1
   L-Alanine <-> D-Alanine  (cytosol)
   Genes: alrA

2. L-alanine transaminase, EC 2.6.1.2
   2-Oxoglutarate + L-Alanine <-> L-Glutamate + Pyruvate  (cytosol)
   Genes: yugH

3. Aspartate transaminase, EC 2.6.1.1
   2-Oxoglutarate + L-Aspartate <-> L-Glutamate + Oxaloacetate  (cytosol)
   Genes: aspB

4. Asparagine synthase (glutamine-hydrolysing), EC 6.3.5.4
   L-Aspartate + ATP + L-Glutamine + H2O -> AMP + L-Asparagine + L-Glutamate + H+ + Diphosphate  (cytosol)
   Genes: asnB or asnO or asnH

Subsystem: Alanine and Aspartate Metabolism